Anaplerotic reactions in Escherichia coli str. K-12 substr. MG1655
Subsystem of Escherichia coli str. K-12 substr. MG1655 (flamholz/carboxecoli), a genome-scale metabolic model of Escherichia coli str. K-12 substr. MG1655. It holds 6 reactions and 7 genes.

1. Isocitrate lyase, EC 4.1.3.1
   Isocitrate => Glyoxylate + Succinate  (cytosol)
   Genes: aceA

2. Malate synthase, EC 2.3.3.9
   Acetyl-CoA + Glyoxylate + H2O => Coenzyme A + H+ + L-Malate  (cytosol)
   Genes: aceB or glcB

3. Malic enzyme (NAD), EC 1.1.1.38, 1.1.1.39
   L-Malate + Nicotinamide adenine dinucleotide => CO2 + Nicotinamide adenine dinucleotide - reduced + Pyruvate  (cytosol)
   Genes: maeA

4. Malic enzyme (NADP), EC 1.1.1.40
   L-Malate + Nicotinamide adenine dinucleotide phosphate => CO2 + Nicotinamide adenine dinucleotide phosphate - reduced + Pyruvate  (cytosol)
   Genes: maeB

5. Phosphoenolpyruvate carboxylase, EC 4.1.1.31
   CO2 + H2O + Phosphoenolpyruvate => H+ + Oxaloacetate + Phosphate  (cytosol)
   Genes: ppc

6. Phosphoenolpyruvate carboxykinase, EC 4.1.1.49
   ATP + Oxaloacetate => ADP + CO2 + Phosphoenolpyruvate  (cytosol)
   Genes: pck